AGORA2 Escherichia coli KTE176: Phenylalanine metabolism
Organism: Escherichia coli KTE176
19 reactions and 25 genes.

- D-Erythrose 4-phosphate + H2O + Phosphoenolpyruvate -> 2-Dehydro-3-deoxy-D-arabino-heptonate 7-phosphate + phosphate in the cytosol. 3-deoxy-D-arabino-heptulosonate 7-phosphate synthetase (EC 4.1.2.15), encoded by (WKS_RS00735 or WKS_RS15035 or WKS_RS19560 or WKS_RS10650) and unknown genes.
- 2-Dehydro-3-deoxy-D-arabino-heptonate 7-phosphate -> 3-Dehydroquinate + phosphate in the cytosol. 3-dehydroquinate synthase (EC 4.2.3.4), encoded by WKS_RS06410 or WP_000439850.1.
- 3-Dehydroquinate -> 3-Dehydroshikimate + H2O in the cytosol. 3-dehydroquinate dehydratase, irreversible (EC 4.2.1.10), encoded by WKS_RS15090.
- 3-Dehydroshikimate + H+ + NADPH <-> NADP+ + Shikimate in the cytosol. shikimate dehydrogenase (EC 1.1.1.25), encoded by WKS_RS06925 or WKS_RS15095 or WP_000038461.1 or WP_000451230.1 or WP_000383457.1.
- NAD+ + Shikimate <-> 3-Dehydroshikimate + H+ + NADH in the cytosol. shikimate:NAD+ 3-oxidoreductase, encoded by WP_000383457.1.
- ATP + Shikimate -> ADP + H+ + Shikimate 5-phosphate in the cytosol. shikimate kinase (EC 2.7.1.71), encoded by 1169401.3.3574_1.peg or 1169401.3.465_3.peg.
- Phosphoenolpyruvate + Shikimate 5-phosphate <-> 5-O-(1-Carboxyvinyl)-3-phosphoshikimate + phosphate in the cytosol. 3-phosphoshikimate 1-carboxyvinyltransferase (EC 2.5.1.19), encoded by 1169401.3.960_6.peg.
- 5-O-(1-Carboxyvinyl)-3-phosphoshikimate -> chorismate + phosphate in the cytosol. chorismate synthase (EC 4.2.3.5), encoded by 1169401.3.2455_9.peg.
- chorismate -> Prephenate in the cytosol. chorismate mutase (EC 5.4.99.5), encoded by 1169401.3.2688_10_13.peg or 1169401.3.2689_10_23.peg.
- L-Arogenate + 2-Oxoglutarate <-> L-glutamate + Prephenate in the cytosol. L-arogenate aminotransferase, encoded by WKS_RS07850 or WP_001297164.1.
- 2-Oxoglutarate + L-phenylalanine <-> L-glutamate + keto-phenylpyruvate in the cytosol. Phenylalanine Transaminase (EC 2.6.1.1, 2.6.1.42, 2.6.1.5, 2.6.1.57, 2.6.1.58, 2.6.1.9), encoded by 1169401.3.2140_20.peg or 1169401.3.4373_16.peg or 1169401.3.980_16_21.peg or 1169401.3.980_16_21.peg.
- L-Arogenate + Oxaloacetate <-> L-aspartate + Prephenate in the cytosol. L-arogenate:2-oxoglutarate aminotransferase (EC 2.6.1.57), encoded by 1169401.3.2140_20.peg or 1169401.3.4373_16.peg or 1169401.3.980_16_21.peg or 1169401.3.980_16_21.peg.
- H+ + Prephenate -> CO2 + H2O + keto-phenylpyruvate in the cytosol. prephenate dehydratase (EC 4.2.1.51), encoded by 1169401.3.2688_10_13.peg.
- NADP+ + Quinate <-> 3-Dehydroquinate + H+ + NADPH in the cytosol. L-quinate:NADP+ 3-oxidoreductase, encoded by WP_000383457.1.
- NAD+ + Quinate <-> 3-Dehydroquinate + H+ + NADH in the cytosol. Quinate:NAD+ 5-oxidoreductase, encoded by WP_000383457.1.
- ATP + CoA + phenylacetate -> AMP + phenylacetyl-CoA(4-) + Diphosphate in the cytosol. Phenylacetate Coenzyme A Ligase (EC 6.2.1.30), no gene assigned.
- H2O + O2 + phenylacetyl-CoA(4-) -> cis-dihydrodiol derivative of phenylacetyl-CoA in the cytosol. predicted multicomponent oxygenase/reductase subunit for phenylacetic acid degradation (EC 1.14.13.149), no gene assigned.
- CoA + cis-dihydrodiol derivative of phenylacetyl-CoA + H2O -> Acetyl-CoA + 3-hydroxyadipyl-CoA in the cytosol. Beta-ketoadipyl-CoA thiolase (EC 2.3.1.16), no gene assigned.
- H+ + L-phenylalanine -> CO2 + 2-phenylethanamine in the cytosol. L-Phenylalanine Carboxy-Lyase (EC 4.1.1.28, 4.1.1.53), encoded by WKS_RS03145 or WP_001005584.1.